Ruminococcus_bromii (ChildrenGutMicrobialGEMs): Exchange and demand reactions
Organism: Ruminococcus bromii
71 reactions.

Boundary reactions, cyrosol, enters the system: Protein biosynthesis; DNA replication; RNA transcription.

Boundary reactions, cyrosol, both ways: 4-5-dihydroxy-2-3-pentanedione; glycogen(n-1); S-Adenosyl-4-methylthio-2-oxobutanoate; Biomass.

Boundary reactions, extracellular, both ways: Na+; L-Glutamate; Phosphate; Sulfate; Dulcose; H+; K+; D-Glucose; D-Fructose; Salicin; H2S2O3; L-Proline; Maltohexaose; D-Mannitol; Sorbitol; NH3; L-Arabinose; HYXN; PAN; Fe2+; Cl-; BIOT; Formate; GLUM; Zn2+; Melibiose; Cd2+; Amylotriose; Hg2+; N-Acetyl-D-glucosamine; Uracil; Cu2+; Pb; TRHL; D-Mannose; Sucrose; Maltose; Urea; Ursin; Riboflavin; Mg; fe3; H2O; CO2; L-Leucine; L-Arginine; L-Phenylalanine; L-Histidine; L-Tyrosine; H2O2; Ca2+; Palmitate; Co2+; L-Lysine; ocdca; L-Threonine; Myristic acid; L-Tryptophan; L-Methionine; L-Isoleucine; L-Alanine; L-Cysteine; Mn2+.

Boundary reactions, extracellular, leaves the system: O2.